Glycosaminoglycan degradation in Granulicella mallensis (strain ATCC BAA-1857 / DSM 23137 / MP5ACTX8)
Subsystem of Path2Models BMID000000140249, a genome-scale metabolic model of Granulicella mallensis (strain ATCC BAA-1857 / DSM 23137 / MP5ACTX8). It holds 4 reactions and 5 genes.
The model assigns no subsystems; reactions are grouped by the KEGG pathway of their KEGG reaction, so a group may be only a fragment of its pathway. Arrows are two-way because the pipeline did not curate directions.

1. R07809_c (MNXR17571_i), EC 3.2.1.52
   H2O + MNXM9280 ⇌ N-acetyl-D-galactosamine + MNXM9325  (intracellular)
   Genes: AciX8_2247 or AciX8_2525 or AciX8_4118

2. R07810_c (MNXR17572_i), EC 3.2.1.52
   H2O + MNXM7904 ⇌ N-acetyl-D-galactosamine + MNXM9325  (intracellular)
   Genes: AciX8_2247 or AciX8_2525 or AciX8_4118

3. R07816_c (MNXR17578_i), EC 3.2.1.50
   H2O + MNXM9324 ⇌ N-acetyl-D-glucosamine + MNXM9329  (intracellular)
   Genes: AciX8_3815

4. MNXR17580_i, EC 3.2.1.31
   H2O + MNXM9339 ⇌ D-glucopyranuronate + MNXM9322  (intracellular)
   Genes: AciX8_2662

Genes: AciX8_2247, AciX8_2525, AciX8_4118, AciX8_3815, AciX8_2662